One subsystem of Pseudomonas aeruginosa PAO1 SEED model (binfalse/BiVeS-SBML), a genome-scale metabolic model of Pseudomonas aeruginosa PAO1: 3 reactions and 8 genes.

reaction | equation | compartment | EC | gene rule | PMID
3-Phospho-D-glycerate:NAD+ 2-oxidoreductase | NAD + DL-Glycerate 3-phosphate ⇌ NADH + H+ + 3-Phosphonooxypyruvate | cytosol | 1.1.1.95 | (peg.1297) or (peg.317) | -
3-Phosphoserine:2-oxoglutarate aminotransferase | 2-Oxoglutarate + phosphoserine ⇌ L-Glutamate + 3-Phosphonooxypyruvate | cytosol | 2.6.1.52 | peg.3167 | -
L-O-Phosphoserine phosphohydrolase | H2O + phosphoserine → Phosphate + DL-Serine_C3H7NO3 + H+ | cytosol | 3.1.3.3 | (peg.1144) or (peg.3255) or (peg.336) or (peg.4957) or (peg.5289) | -

Genes: peg.1297, peg.317, peg.3167, peg.1144, peg.3255, peg.336, peg.4957, peg.5289

Subsystem: Serine Biosynthesis